# De Novo Triacylglycerol Biosynthesis TG(i-22:0/12:0/i-24:0) (SMP0107797, PW108838)

Organism: Rattus norvegicus
Category: Metabolic

## Summary
A triglyceride (TG, triacylglycerol, TAG, or triacylglyceride) is an ester derived from glycerol and three fatty acids. Triglycerides are the main constituents of body fat in humans and other animals, as well as vegetable fat. They are also present in the blood to enable the bidirectional transference of adipose fat and blood glucose from the liver, and are a major component of human skin oils (Wikipedia). De novo biosynthesis of triglycerides is also known as the phosphatidic acid pathway, and it is mainly associated with the liver and adipose tissue. All membrane-localized enzymes are coloured dark green in the image. First, dihydroxyacetone phosphate (or glycerone phosphate) from glycolysis is used by the cytosolic enzyme glycerol-3-phosphate dehydrogenase [NAD(+)] to synthesize sn-glycerol 3-phosphate. Second, the mitochondrial outer membrane enzyme glycerol-3-phosphate acyltransferase esterifies an acyl-group to the sn-1 position of sn-glycerol 3-phosphate to form 1-acyl-sn-glycerol 3-phosphate (lysophosphatidic acid or LPA). The next three steps are localized to the endoplasmic reticulum membrane. The enzyme 1-acyl-sn-glycerol-3-phosphate acyltransferase converts LPA into phosphatidic acid (1,2-diacyl-sn-glycerol 3-phosphate) by esterifying an acyl-group to the sn-2 position of the glycerol backbone. Next, magnesium-dependent phosphatidate phosphatase catalyzes the conversion of phosphatidic acid into diacylglycerol. Last, the enzyme diacylglycerol O-acyltransferase synthesizes triacylglycerol from diacylglycerol and a fatty acyl-CoA.

## Proteins
Glycerol-3-phosphate dehydrogenase [NAD(+)] (Gpd1l, D3ZAP9); Glycerol-3-phosphate acyltransferase 2, mitochondrial (Gpat2, D3ZI76); 1-acylglycerol-3-phosphate O-acyltransferase 1; Lipin 2; Diacylglycerol O-acyltransferase 1 (Dgat1, Q9ERM3)

## Metabolites
Coenzyme A; DG(i-22:0/12:0/0:0); Dihydroxyacetone phosphate; Glycerol 3-phosphate; Hydrogen Ion; Isodocosanoyl-CoA; Isotetracosanoyl-CoA; LPA(i-22:0/0:0); Lauroyl-CoA; NAD; NADH; PA(i-22:0/12:0); Phosphate; TG(i-22:0/12:0/i-24:0); Water

## Steps
1. NADH + Dihydroxyacetone phosphate + Hydrogen Ion => NAD + Glycerol 3-phosphate; catalysed by Glycerol-3-phosphate dehydrogenase [NAD(+)], cytoplasmic (Gpd1l)
2. Isodocosanoyl-CoA + Glycerol 3-phosphate => Coenzyme A + LPA(i-22:0/0:0); catalysed by Glycerol-3-phosphate acyltransferase 2, mitochondrial (Gpat2)
3. Transport: LPA(i-22:0/0:0) [Mitochondrial Outer Membrane] => LPA(i-22:0/0:0) [Endoplasmic Reticulum Membrane]
4. LPA(i-22:0/0:0) + Lauroyl-CoA => Coenzyme A + PA(i-22:0/12:0); catalysed by 1-acylglycerol-3-phosphate O-acyltransferase 1
5. Water + PA(i-22:0/12:0) => DG(i-22:0/12:0/0:0) + Phosphate; catalysed by Lipin 2
6. Isotetracosanoyl-CoA + DG(i-22:0/12:0/0:0) => Coenzyme A + TG(i-22:0/12:0/i-24:0); catalysed by Diacylglycerol O-acyltransferase (Dgat1)

## Linked pathways
Glycolysis via Dihydroxyacetone phosphate